One subsystem of SRR9222417.asm1 (Gibbons-Lab/2021_microbiome_course_data), a genome-scale metabolic model of an organism or community that the file does not name: 5 reactions and 4 genes.
The model file names no subsystems; reactions are grouped by the subsystem or pathway that their identifiers have in BiGG, VMH, KEGG or MetaCyc, so a group may be only a fragment of its pathway.

1. Deamino-NAD+ nucleotidohydrolase, EC 3.6.1.22, 3.6.1.9
   Deamino-NAD+ + H2O → AMP + 2 H+ + Nicotinate D-ribonucleotide  (cytosol)
   Genes: k141_19_112

2. 5'-nucleotidase, EC 3.1.3.-, 3.1.3.5
   H2O + Nicotinate D-ribonucleotide → Nicotinate D-ribonucleoside + Phosphate  (cytosol)
   Genes: k141_90_30

3. Nicotinate-mononucleotide adenylyltransferase, EC 6.3.5.1
   ATP + Deamino-NAD+ + L-Glutamine + H2O → AMP + L-Glutamate + H+ + NAD+ + Diphosphate  (cytosol)
   Genes: k141_88_63

4. Nicotinamide ribonucleotide phosphohydrolase, EC 3.1.3.-, 3.1.3.5
   H2O + NMN → Phosphate + N Ribosylnicotinamide  (cytosol)
   Genes: k141_90_30

5. Purine nucleoside phosphorylase, EC 2.4.2.1
   Phosphate + N Ribosylnicotinamide ⇌ H+ + Nicotinamide + Alpha-D-Ribose 1-phosphate  (cytosol)
   Genes: k141_83_70

Genes: k141_19_112, k141_88_63, k141_90_30, k141_83_70

Subsystem: NAD Metabolism